# Biosynthesis of secondary metabolites - Candidatus Symbiobacter mobilis (part 2 of 2)
KEGG pathway cbx01110
Organism: Candidatus Symbiobacter mobilis (Prokaryotes > Bacteria > Betaproteobacteria > Symbiobacter)
Genes are placed on KEGG's reference pathway by orthology. The organism may not use every step.

## Further reactions
  Glycine <=> L-Serine. 5,10-Methylenetetrahydrofolate + Glycine + H2O <=> Tetrahydrofolate + L-Serine (R00945, EC 2.1.2.1). Catalysed by glycine hydroxymethyltransferase: glyA (Cenrod_2186).
  Glycine <=> Ammonia. Glycine + Tetrahydrofolate + NAD+ <=> 5,10-Methylenetetrahydrofolate + Ammonia + CO2 + NADH + H+ (R01221, EC 1.4.1.27). Catalysed by glycine cleavage system P protein (glycine dehydrogenase): gcvP (Cenrod_2334); dihydrolipoyl dehydrogenase: Cenrod_0303; glycine cleavage system T protein (aminomethyltransferase): Cenrod_2096; glycine cleavage system H protein: gcvH (Cenrod_2333).
  Demethylmenaquinol <=> Menaquinol. Demethylmenaquinol + S-Adenosyl-L-methionine <=> Menaquinol + S-Adenosyl-L-homocysteine (R09736, EC 2.1.1.163). Catalysed by demethylmenaquinone methyltransferase / 2-methoxy-6-polyprenyl-1,4-benzoquinol methylase: ubiE.
  D-Fructose 6-phosphate <=> D-Mannose 6-phosphate. D-Mannose 6-phosphate <=> D-Fructose 6-phosphate (R00772, EC 5.3.1.8). Catalysed by mannose-1-phosphate guanylyltransferase / mannose-6-phosphate isomerase: manC (Cenrod_1292).
  D-Mannose 6-phosphate <=> D-Mannose 1-phosphate (R01818, EC 5.4.2.8). Catalysed by phosphomannomutase: manB (Cenrod_0284).
  D-Mannose 1-phosphate <=> GDP-mannose. GTP + D-Mannose 1-phosphate <=> Diphosphate + GDP-mannose (R00885, EC 2.7.7.13). Catalysed by mannose-1-phosphate guanylyltransferase: Cenrod_1293; mannose-1-phosphate guanylyltransferase / mannose-6-phosphate isomerase: manC.
  Uroporphyrinogen III <=> Precorrin 2. 2 S-Adenosyl-L-methionine + Uroporphyrinogen III <=> 2 S-Adenosyl-L-homocysteine + Precorrin 2 (R03194, EC 2.1.1.107). Catalysed by uroporphyrin-III C-methyltransferase: hemX (Cenrod_1752).
  Anthraniloyl-CoA <=> 2-Methylquinolin-4-ol. Anthraniloyl-CoA + 2 Malonyl-CoA <=> 2-Methylquinolin-4-ol + 3 CO2 + 3 CoA (R12049, EC 2.3.1.-). Catalysed by acyl carrier protein: acpP (Cenrod_0762).
  Indoleglycerol phosphate <=> Indole. Indoleglycerol phosphate <=> Indole + D-Glyceraldehyde 3-phosphate (R02340, EC 4.2.1.20). Catalysed by tryptophan synthase alpha chain: trpA; tryptophan synthase beta chain: trpB.
  L-Methionine <=> S-Adenosyl-L-methionine. Orthophosphate + Diphosphate + S-Adenosyl-L-methionine <=> ATP + L-Methionine + H2O (R00177, EC 2.5.1.6). Catalysed by S-adenosylmethionine synthetase: metK (Cenrod_1248).
  Prephenate <=> L-Arogenate. Oxaloacetate + L-Arogenate <=> L-Aspartate + Prephenate (R01731, EC 2.6.1.57). Catalysed by aromatic-amino-acid transaminase: tyrB.
  L-Arogenate <=> L-Phenylalanine. L-Arogenate <=> L-Phenylalanine + H2O + CO2 (R00691, EC 4.2.1.51). Catalysed by chorismate mutase / prephenate dehydratase: pheA.
  L-Glutamate + L-Cysteine => gamma-L-Glutamyl-L-cysteine. ATP + L-Glutamate + L-Cysteine <=> ADP + Orthophosphate + gamma-L-Glutamyl-L-cysteine (R00894, EC 6.3.2.2). Catalysed by glutamate---cysteine ligase: gshA (Cenrod_1534).
  trans,trans-Farnesyl diphosphate <=> di-trans,poly-cis-Undecaprenyl diphosphate. trans,trans-Farnesyl diphosphate + 8 Isopentenyl diphosphate <=> di-trans,poly-cis-Undecaprenyl diphosphate + 8 Diphosphate (R06447, EC 2.5.1.31). Catalysed by undecaprenyl diphosphate synthase: uppS (Cenrod_0033).
  trans,trans-Farnesyl diphosphate <=> all-trans-Octaprenyl diphosphate. trans,trans-Farnesyl diphosphate + 5 Isopentenyl diphosphate <=> all-trans-Octaprenyl diphosphate + 5 Diphosphate (R09248, EC 2.5.1.90). Catalysed by octaprenyl-diphosphate synthase: ispB (Cenrod_0875).
  S-Farnesyl protein <=> Protein C-terminal S-farnesyl-L-cysteine. S-Farnesyl protein + H2O <=> Protein C-terminal S-farnesyl-L-cysteine + Peptide (R09845, EC 3.4.24.84). Catalysed by STE24 endopeptidase: Cenrod_1833.
  Acyl-carrier protein + Malonyl-CoA <=> Malonyl-[acyl-carrier protein]. Malonyl-CoA + Acyl-carrier protein <=> CoA + Malonyl-[acyl-carrier protein] (R01626, EC 2.3.1.39). Catalysed by [acyl-carrier-protein] S-malonyltransferase: fabD (Cenrod_0760).
  Acetyl-CoA <=> Malonyl-CoA. ATP + Acetyl-CoA + HCO3- <=> ADP + Orthophosphate + Malonyl-CoA (R00742, EC 6.4.1.2). Catalysed by acetyl-CoA carboxylase, biotin carboxylase subunit: accC (Cenrod_1133); acetyl-CoA carboxylase carboxyl transferase subunit alpha: accA (Cenrod_0629); acetyl-CoA carboxylase carboxyl transferase subunit beta: accD (Cenrod_2458); acetyl-CoA carboxylase biotin carboxyl carrier protein: accB (Cenrod_1134).
  cis-beta-D-Glucosyl-2-hydroxycinnamate <=> cis-2-Hydroxycinnamate. cis-beta-D-Glucosyl-2-hydroxycinnamate + H2O <=> cis-2-Hydroxycinnamate + D-Glucose (R04998, EC 3.2.1.21). Catalysed by beta-glucosidase: Cenrod_2092.
  Malonyl-CoA <=> Dodecanoyl-[acyl-carrier protein]. Malonyl-CoA + Acetyl-CoA <=> Dodecanoyl-[acyl-carrier protein] (R11671). Catalysed by 3-oxoacyl-[acyl-carrier protein] reductase: fabG (Cenrod_0761); enoyl-[acyl-carrier protein] reductase I: fabI (Cenrod_0990); [acyl-carrier-protein] S-malonyltransferase: fabD.
  Pyruvate <=> Phosphoenolpyruvate. ATP + Pyruvate <=> ADP + Phosphoenolpyruvate (R00200, EC 2.7.1.40). Catalysed by pyruvate kinase: pyk (Cenrod_1022).
  Pyruvate <=> Acetyl-CoA. Pyruvate + CoA + NAD+ <=> Acetyl-CoA + CO2 + NADH + H+ (R00209, EC 1.2.1.104). Catalysed by pyruvate dehydrogenase E1 component: aceE (Cenrod_2158); dihydrolipoyl dehydrogenase: Cenrod_0303; pyruvate dehydrogenase E2 component (dihydrolipoyllysine-residue acetyltransferase): aceF (Cenrod_2157).
  Pyruvate <=> Acetyl-CoA. 2 Reduced ferredoxin + Acetyl-CoA + CO2 + 2 H+ <=> 2 Oxidized ferredoxin + Pyruvate + CoA (R01196, EC 1.2.7.1). Catalysed by pyruvate ferredoxin oxidoreductase alpha subunit: porA (Cenrod_0416); pyruvate ferredoxin oxidoreductase beta subunit: porB (Cenrod_0415); pyruvate ferredoxin oxidoreductase gamma subunit: porG (Cenrod_0417).
  Oxaloacetate <=> Phosphoenolpyruvate. GTP + Oxaloacetate <=> GDP + Phosphoenolpyruvate + CO2 (R00431, EC 4.1.1.32). Catalysed by phosphoenolpyruvate carboxykinase (GTP): pckA (Cenrod_1021).
  Oxaloacetate <=> Phosphoenolpyruvate. ITP + Oxaloacetate <=> IDP + Phosphoenolpyruvate + CO2 (R00726, EC 4.1.1.32). Catalysed by phosphoenolpyruvate carboxykinase (GTP): pckA.
  4-Coumarate <=> 4-Hydroxystyrene. 4-Coumarate <=> 4-Hydroxystyrene + CO2 (R02952, EC 4.1.1.102). Catalysed by flavin prenyltransferase: ubiX.
  Sinapyl alcohol <=> Syringyl lignin (R03919, EC 1.11.1.21). Catalysed by catalase-peroxidase: katG (Cenrod_0449).
  L-Tyrosine <=> 3-(4-Hydroxyphenyl)pyruvate. L-Tyrosine + 2-Oxoglutarate <=> 3-(4-Hydroxyphenyl)pyruvate + L-Glutamate (R00734, EC 2.6.1.57, 2.6.1.9). Catalysed by histidinol-phosphate aminotransferase: hisC; aromatic-amino-acid transaminase: tyrB.
  Coniferyl alcohol <=> Guaiacyl lignin (R02596, EC 1.11.1.21). Catalysed by catalase-peroxidase: katG.
  4-Coumaryl alcohol <=> p-Hydroxyphenyl lignin (R04007, EC 1.11.1.21). Catalysed by catalase-peroxidase: katG.
  Dimethylallyl diphosphate <=> tRNA containing 6-isopentenyladenosine. Dimethylallyl diphosphate + tRNA adenine <=> Diphosphate + tRNA containing 6-isopentenyladenosine (R01122, EC 2.5.1.75). Catalysed by tRNA dimethylallyltransferase: miaA (Cenrod_1143).
  Dimethylallyl diphosphate <=> 1-Hydroxy-2-methyl-2-butenyl 4-diphosphate. Dimethylallyl diphosphate + 2 Oxidized ferredoxin + H2O <=> 1-Hydroxy-2-methyl-2-butenyl 4-diphosphate + 2 Reduced ferredoxin + 2 H+ (R08210, EC 1.17.7.4). Catalysed by 4-hydroxy-3-methylbut-2-en-1-yl diphosphate reductase: lytB.
  L-Valine <=> 3-Methyl-2-oxobutanoic acid. L-Valine + Pyruvate <=> 3-Methyl-2-oxobutanoic acid + L-Alanine (R01215, EC 2.6.1.66). Catalysed by alanine-synthesizing transaminase: alaA (Cenrod_0688).
  2-Oxoglutarate <=> Succinyl-CoA. 2-Oxoglutarate + CoA + NAD+ <=> Succinyl-CoA + CO2 + NADH + H+ (R08549, EC 1.2.1.105). Catalysed by 2-oxoglutarate dehydrogenase E1 component: sucA (Cenrod_0301); dihydrolipoyl dehydrogenase: Cenrod_0303; 2-oxoglutarate dehydrogenase E2 component (dihydrolipoamide succinyltransferase): sucB (Cenrod_0302).
  L-Glutamate <=> 2-Oxoglutarate. 2 L-Glutamate + NADP+ <=> L-Glutamine + 2-Oxoglutarate + NADPH + H+ (R00114, EC 1.4.1.13). Catalysed by glutamate synthase (NADPH) large chain: gltB (Cenrod_1616); glutamate synthase (NADPH) small chain: gltD (Cenrod_1615).
  L-Glutamate <=> L-Glutamyl 5-phosphate. ATP + L-Glutamate <=> ADP + L-Glutamyl 5-phosphate (R00239, EC 2.7.2.11). Catalysed by glutamate 5-kinase: proB (Cenrod_2530).
  L-Glutamate <=> N-Acetyl-L-glutamate. Acetyl-CoA + L-Glutamate <=> CoA + N-Acetyl-L-glutamate (R00259, EC 2.3.1.1). Catalysed by glutamate N-acetyltransferase / amino-acid N-acetyltransferase: Cenrod_2053; amino-acid N-acetyltransferase: argA (Cenrod_0432).
  N-Acetyl-L-glutamate <=> N-Acetyl-L-glutamate 5-phosphate. ATP + N-Acetyl-L-glutamate <=> ADP + N-Acetyl-L-glutamate 5-phosphate (R02649, EC 2.7.2.8). Catalysed by acetylglutamate kinase: argB (Cenrod_2500).
  Uroporphyrinogen I <=> Coproporphyrinogen I. Uroporphyrinogen I <=> Coproporphyrinogen I + 4 CO2 (R04972, EC 4.1.1.37). Catalysed by uroporphyrinogen decarboxylase: hemE.
  3-Phospho-D-glycerate <=> 3-Phospho-D-glyceroyl phosphate. ATP + 3-Phospho-D-glycerate <=> ADP + 3-Phospho-D-glyceroyl phosphate (R01512, EC 2.7.2.3). Catalysed by phosphoglycerate kinase: pgk (Cenrod_2152).
  L-Serine <=> Pyruvate. L-Serine <=> Pyruvate + Ammonia (R00220, EC 4.3.1.19). Catalysed by threonine dehydratase: tdcB (Cenrod_1739).
  L-Serine <=> O-Phospho-L-serine. O-Phospho-L-serine + H2O <=> L-Serine + Orthophosphate (R00582, EC 3.1.3.3). Catalysed by phosphoserine phosphatase: serB (Cenrod_0448).
  O-Phospho-L-serine <=> 3-Phosphonooxypyruvate. O-Phospho-L-serine + 2-Oxoglutarate <=> 3-Phosphonooxypyruvate + L-Glutamate (R04173, EC 2.6.1.52). Catalysed by phosphoserine aminotransferase: serC-1 (Cenrod_0911), serC-2 (Cenrod_2629).
  L-Cystathionine <=> L-Homocysteine. L-Cystathionine + H2O <=> L-Homocysteine + Ammonia + Pyruvate (R01286, EC 4.4.1.13). Catalysed by cysteine-S-conjugate beta-lyase: metC (Cenrod_1994).
  L-Homocysteine <=> L-Methionine. 5-Methyltetrahydrofolate + L-Homocysteine <=> Tetrahydrofolate + L-Methionine (R00946, EC 2.1.1.13). Catalysed by 5-methyltetrahydrofolate--homocysteine methyltransferase: Cenrod_2368, Cenrod_2596.
  2-(2'-Methylthio)ethylmalic acid <=> 3-(2'-Methylthio)ethylmalic acid (R08620, EC 4.2.1.170). Catalysed by 3-isopropylmalate/(R)-2-methylmalate dehydratase large subunit: leuC.
  2-Oxo-5-methylthiopentanoic acid <=> Homomethionine. 2-Oxo-5-methylthiopentanoic acid + L-Amino acid <=> Homomethionine + 2-Oxo acid (R08622, EC 2.6.1.-). Catalysed by branched-chain amino acid aminotransferase: ilvE.
  2-Phospho-D-glycerate <=> Phosphoenolpyruvate. 2-Phospho-D-glycerate <=> Phosphoenolpyruvate + H2O (R00658, EC 4.2.1.11). Catalysed by enolase 1/2/3: enoA (Cenrod_0276).
  2-Phospho-D-glycerate <=> 3-Phospho-D-glycerate (R01518, EC 5.4.2.11). Catalysed by 2,3-bisphosphoglycerate-dependent phosphoglycerate mutase: gpm (Cenrod_0783).
  Ammonia <=> L-Glutamine. L-Glutamine + H2O <=> L-Glutamate + Ammonia (R00256, EC 6.3.5.5). Catalysed by carbamoyl-phosphate synthase large subunit: carB; carbamoyl-phosphate synthase small subunit: carA.
  L-Proline <=> (S)-1-Pyrroline-5-carboxylate. L-Proline + NAD+ <=> (S)-1-Pyrroline-5-carboxylate + NADH + H+ (R01248, EC 1.5.1.2). Catalysed by pyrroline-5-carboxylate reductase: proC (Cenrod_0723).
  L-Proline <=> (S)-1-Pyrroline-5-carboxylate. L-Proline + NADP+ <=> (S)-1-Pyrroline-5-carboxylate + NADPH + H+ (R01251, EC 1.5.1.2). Catalysed by pyrroline-5-carboxylate reductase: proC.
  Links Triacylglycerol and 1,2-Diacyl-sn-glycerol. Triacylglycerol + H2O <=> 1,2-Diacyl-sn-glycerol + Fatty acid (R02250, EC 3.1.1.3). Catalysed by triacylglycerol lipase: Cenrod_0544.
  CDP-diacylglycerol <=> Phosphatidylserine. CDP-diacylglycerol + L-Serine <=> CMP + Phosphatidylserine (R01800, EC 2.7.8.8). Catalysed by CDP-diacylglycerol---serine O-phosphatidyltransferase: pssA (Cenrod_0789).
  Phosphatidylserine <=> Phosphatidylethanolamine. Phosphatidylserine <=> Phosphatidylethanolamine + CO2 (R02055, EC 4.1.1.65). Catalysed by phosphatidylserine decarboxylase: psd (Cenrod_0144).
  Phosphatidate <=> CDP-diacylglycerol. CTP + Phosphatidate <=> Diphosphate + CDP-diacylglycerol (R01799, EC 2.7.7.41). Catalysed by phosphatidate cytidylyltransferase: cdsA (Cenrod_0032).
  Phosphatidate <=> 1-Acyl-sn-glycerol 3-phosphate. Phosphatidate + CoA <=> 1-Acyl-sn-glycerol 3-phosphate + Acyl-CoA (R02241, EC 2.3.1.51). Catalysed by 1-acyl-sn-glycerol-3-phosphate acyltransferase: plsC (Cenrod_0411).
  ADP <=> ATP. ATP + NDP <=> ADP + Nucleoside triphosphate (R00331, EC 2.7.4.6). Catalysed by nucleoside-diphosphate kinase: ndk (Cenrod_1847).
  L-Glutamate 5-semialdehyde <=> L-Glutamyl 5-phosphate. L-Glutamate 5-semialdehyde + Orthophosphate + NADP+ <=> L-Glutamyl 5-phosphate + NADPH + H+ (R03313, EC 1.2.1.41). Catalysed by glutamate-5-semialdehyde dehydrogenase: proA (Cenrod_2115).
  N-Acetyl-L-glutamate 5-semialdehyde <=> N-Acetyl-L-glutamate 5-phosphate. N-Acetyl-L-glutamate 5-semialdehyde + Orthophosphate + NADP+ <=> N-Acetyl-L-glutamate 5-phosphate + NADPH + H+ (R03443, EC 1.2.1.38). Catalysed by N-acetyl-gamma-glutamyl-phosphate reductase: Cenrod_2179.
  S-Adenosylmethioninamine + Putrescine <=> Spermidine. S-Adenosylmethioninamine + Putrescine <=> 5'-Methylthioadenosine + Spermidine (R01920, EC 2.5.1.16). Catalysed by spermidine synthase: Cenrod_1993.
  sn-Glycerol 3-phosphate <=> Glycerone phosphate. sn-Glycerol 3-phosphate + NAD+ <=> Glycerone phosphate + NADH + H+ (R00842, EC 1.1.1.94). Catalysed by glycerol-3-phosphate dehydrogenase (NAD(P)+): gpsA (Cenrod_0786).
  sn-Glycerol 3-phosphate <=> Glycerone phosphate. sn-Glycerol 3-phosphate + NADP+ <=> Glycerone phosphate + NADPH + H+ (R00844, EC 1.1.1.94). Catalysed by glycerol-3-phosphate dehydrogenase (NAD(P)+): gpsA.
  sn-Glycerol 3-phosphate <=> 1-Acyl-sn-glycerol 3-phosphate. Acyl phosphate + sn-Glycerol 3-phosphate <=> 1-Acyl-sn-glycerol 3-phosphate + Orthophosphate (R12241, EC 2.3.1.275). Catalysed by acyl phosphate:glycerol-3-phosphate acyltransferase: plsY (Cenrod_1527).
  D-Ribulose 5-phosphate <=> D-Xylulose 5-phosphate (R01529, EC 5.1.3.1). Catalysed by ribulose-phosphate 3-epimerase: rpe (Cenrod_2659).
  2-Polyprenyl-6-methoxy-1,4-benzoquinone <=> 2-Polyprenyl-3-methyl-6-methoxy-1,4-benzoquinone. 2-Polyprenyl-6-methoxy-1,4-benzoquinone + S-Adenosyl-L-methionine <=> 2-Polyprenyl-3-methyl-6-methoxy-1,4-benzoquinone + S-Adenosyl-L-homocysteine (R08774). Catalysed by demethylmenaquinone methyltransferase / 2-methoxy-6-polyprenyl-1,4-benzoquinol methylase: ubiE.
  D-Fructose 6-phosphate <=> D-Fructose 1,6-bisphosphate. ATP + D-Fructose 6-phosphate <=> ADP + D-Fructose 1,6-bisphosphate (R00756, EC 2.7.1.11). Catalysed by ATP-dependent phosphofructokinase / diphosphate-dependent phosphofructokinase: pfk (Cenrod_0898).
  D-Fructose 1,6-bisphosphate <=> Glycerone phosphate + D-Glyceraldehyde 3-phosphate (R01068, EC 4.1.2.13). Catalysed by fructose-bisphosphate aldolase, class II: fbaA (Cenrod_1289).
  D-Glyceraldehyde 3-phosphate <=> Glycerone phosphate (R01015, EC 5.3.1.1). Catalysed by triosephosphate isomerase (TIM): tpiA (Cenrod_1707).
  D-Glyceraldehyde 3-phosphate <=> 3-Phospho-D-glyceroyl phosphate. D-Glyceraldehyde 3-phosphate + Orthophosphate + NAD+ <=> 3-Phospho-D-glyceroyl phosphate + NADH + H+ (R01061, EC 1.2.1.12). Catalysed by glyceraldehyde 3-phosphate dehydrogenase (phosphorylating): gapA (Cenrod_2151).
  D-Glyceraldehyde 3-phosphate + D-Fructose 6-phosphate <=> D-Erythrose 4-phosphate + D-Xylulose 5-phosphate. D-Fructose 6-phosphate + D-Glyceraldehyde 3-phosphate <=> D-Erythrose 4-phosphate + D-Xylulose 5-phosphate (R01067, EC 2.2.1.1). Catalysed by transketolase: tkt (Cenrod_2178).
  D-Glyceraldehyde 3-phosphate + Sedoheptulose 7-phosphate <=> D-Xylulose 5-phosphate + D-Ribose 5-phosphate. Sedoheptulose 7-phosphate + D-Glyceraldehyde 3-phosphate <=> D-Ribose 5-phosphate + D-Xylulose 5-phosphate (R01641, EC 2.2.1.1). Catalysed by transketolase: tkt.
  D-Ribose 5-phosphate <=> 5-Phospho-alpha-D-ribose 1-diphosphate. ATP + D-Ribose 5-phosphate <=> AMP + 5-Phospho-alpha-D-ribose 1-diphosphate (R01049, EC 2.7.6.1). Catalysed by ribose-phosphate pyrophosphokinase: prsA (Cenrod_1171).
  D-Ribose 5-phosphate <=> D-Ribulose 5-phosphate (R01056, EC 5.3.1.6). Catalysed by ribose 5-phosphate isomerase A: rpiA (Cenrod_1066).
  D-Glyceraldehyde 3-phosphate + Sedoheptulose 7-phosphate <=> D-Erythrose 4-phosphate + D-Fructose 6-phosphate. Sedoheptulose 7-phosphate + D-Glyceraldehyde 3-phosphate <=> D-Erythrose 4-phosphate + D-Fructose 6-phosphate (R08575, EC 2.2.1.2). Catalysed by transaldolase: Cenrod_1140.
  D-Fructose 6-phosphate <=> D-Fructose 1,6-bisphosphate. Diphosphate + D-Fructose 6-phosphate <=> Orthophosphate + D-Fructose 1,6-bisphosphate (R00764, EC 2.7.1.90). Catalysed by ATP-dependent phosphofructokinase / diphosphate-dependent phosphofructokinase: pfk.
  L-2-Aminoadipate <=> 2-Oxoadipate. L-2-Aminoadipate + 2-Oxoglutarate <=> 2-Oxoadipate + L-Glutamate (R01939, EC 2.6.1.39). Catalysed by 2-aminoadipate transaminase: Cenrod_0998.
  2-Oxoadipate <=> Glutaryl-CoA. 2-Oxoadipate + CoA + NAD+ <=> Glutaryl-CoA + CO2 + NADH + H+ (R01933, EC 1.2.1.-). Catalysed by dihydrolipoyl dehydrogenase: Cenrod_0303; 2-oxoglutarate dehydrogenase E2 component (dihydrolipoamide succinyltransferase): sucB.
  Indole <=> L-Tryptophan. L-Serine + Indole <=> L-Tryptophan + H2O (R00674, EC 4.2.1.20). Catalysed by tryptophan synthase alpha chain: trpA; tryptophan synthase beta chain: trpB.
  L-Arginine <=> Agmatine. L-Arginine <=> Agmatine + CO2 (R00566, EC 4.1.1.19). Catalysed by arginine decarboxylase: ldcC (Cenrod_0364).
  Prephenate <=> 3-(4-Hydroxyphenyl)pyruvate. Prephenate + NAD+ <=> 3-(4-Hydroxyphenyl)pyruvate + CO2 + NADH + H+ (R01728, EC 1.3.1.12). Catalysed by prephenate dehydrogenase: tyrA2 (Cenrod_0913).
  Isocitrate <=> Oxalosuccinate. Isocitrate + NADP+ <=> Oxalosuccinate + NADPH + H+ (R01899, EC 1.1.1.42). Catalysed by isocitrate dehydrogenase: icd (Cenrod_1010).
  Oxalosuccinate <=> 2-Oxoglutarate. Oxalosuccinate <=> 2-Oxoglutarate + CO2 (R00268, EC 1.1.1.42). Catalysed by isocitrate dehydrogenase: icd.
  (S)-Malate <=> Fumarate. (S)-Malate <=> Fumarate + H2O (R01082, EC 4.2.1.2). Catalysed by fumarate hydratase, class I: Cenrod_0338.
  D-Glucose 1-phosphate <=> alpha-D-Glucose 6-phosphate (R00959, EC 5.4.2.2). Catalysed by phosphoglucomutase: pgm (Cenrod_1461).
  alpha-D-Glucose 6-phosphate <=> beta-D-Glucose 6-phosphate (R02739, EC 5.3.1.9). Catalysed by glucose-6-phosphate isomerase: pgi (Cenrod_1141).
  alpha-D-Glucose 6-phosphate <=> beta-D-Fructose 6-phosphate (R02740, EC 5.3.1.9). Catalysed by glucose-6-phosphate isomerase: pgi.
  alpha-D-Glucose 6-phosphate <=> D-Fructose 6-phosphate (R13199, EC 5.3.1.9). Catalysed by glucose-6-phosphate isomerase: pgi.
  D-Glucose 1-phosphate <=> D-Glucose 6-phosphate (R08639, EC 5.4.2.2). Catalysed by phosphoglucomutase: pgm.
  D-Glucose 6-phosphate <=> D-Glucose. ATP + D-Glucose <=> ADP + D-Glucose 6-phosphate (R00299, EC 2.7.1.2). Catalysed by glucokinase: Cenrod_2051.
  D-Glucose 6-phosphate <=> D-Fructose 6-phosphate (R00771, EC 5.3.1.9). Catalysed by glucose-6-phosphate isomerase: pgi.
  1D-myo-Inositol 3-phosphate <=> myo-Inositol. 1D-myo-Inositol 3-phosphate + H2O <=> myo-Inositol + Orthophosphate (R01187, EC 3.1.3.25). Catalysed by myo-inositol-1(or 4)-monophosphatase: Cenrod_0307.
  Starch <=> D-Glucose 1-phosphate. Starch + Orthophosphate <=> Amylose + D-Glucose 1-phosphate (R02111, EC 2.4.1.1). Catalysed by glycogen phosphorylase: glgP (Cenrod_1452); 4-alpha-glucanotransferase: malQ (Cenrod_1459).
  L-Homoserine <=> O-Succinyl-L-homoserine. Succinyl-CoA + L-Homoserine <=> CoA + O-Succinyl-L-homoserine (R01777, EC 2.3.1.46). Catalysed by homoserine O-acetyltransferase/O-succinyltransferase: metX (Cenrod_2107).
  Succinate <=> Succinyl-CoA. ATP + Succinate + CoA <=> ADP + Orthophosphate + Succinyl-CoA (R00405, EC 6.2.1.5). Catalysed by succinyl-CoA synthetase alpha subunit: sucD (Cenrod_2531); succinyl-CoA synthetase beta subunit: sucC (Cenrod_2532).
  Succinate <=> Fumarate. Quinone + Succinate <=> Hydroquinone + Fumarate (R02164, EC 1.3.5.1). Catalysed by succinate dehydrogenase flavoprotein subunit: sdhA (Cenrod_2471); succinate dehydrogenase iron-sulfur subunit: sdhB (Cenrod_2470); succinate dehydrogenase cytochrome b subunit: sdhC (Cenrod_2473); succinate dehydrogenase membrane anchor subunit: sdhD (Cenrod_2472).
  L-Threonine <=> 2-Oxobutanoate. L-Threonine <=> 2-Oxobutanoate + Ammonia (R00996, EC 4.3.1.19). Catalysed by threonine dehydratase: tdcB.
  Penicillin <=> 6-Aminopenicillanate. Penicillin + H2O <=> Carboxylate + 6-Aminopenicillanate (R02170, EC 3.5.1.11). Catalysed by penicillin G amidase: Cenrod_0321.
  Fe-coproporphyrin III <=> Coproporphyrin III. Fe-coproporphyrin III + 2 H+ <=> Coproporphyrin III + Fe2+ (R11329, EC 4.99.1.9). Catalysed by protoporphyrin/coproporphyrin ferrochelatase: hemH.
  Aminofructose 6-phosphate <=> Iminoerythrose 4-phosphate. Aminofructose 6-phosphate + D-Ribose 5-phosphate <=> Iminoerythrose 4-phosphate + Sedoheptulose 7-phosphate (R06590, EC 2.2.1.1). Catalysed by transketolase: tkt.
  AMP <=> ADP. ATP + AMP <=> 2 ADP (R00127, EC 2.7.4.3). Catalysed by adenylate kinase: adk (Cenrod_2205).
  IMP <=> 1-(5'-Phosphoribosyl)-5-formamido-4-imidazolecarboxamide. IMP + H2O <=> 1-(5'-Phosphoribosyl)-5-formamido-4-imidazolecarboxamide (R01127, EC 3.5.4.10). Catalysed by phosphoribosylaminoimidazolecarboxamide formyltransferase / IMP cyclohydrolase: purH (Cenrod_0932).
  IMP <=> Xanthosine 5'-phosphate. IMP + NAD+ + H2O <=> Xanthosine 5'-phosphate + NADH + H+ (R01130, EC 1.1.1.205). Catalysed by IMP dehydrogenase: guaB (Cenrod_2579).
  Xanthosine 5'-phosphate <=> Xanthosine. Xanthosine 5'-phosphate + H2O <=> Xanthosine + Orthophosphate (R02719, EC 3.1.3.5). Catalysed by 5'-nucleotidase: Cenrod_1738; 5'/3'-nucleotidase: Cenrod_1482.
  L-Asparagine <=> L-Aspartate. L-Asparagine + H2O <=> L-Aspartate + Ammonia (R00485, EC 3.5.1.1). Catalysed by L-asparaginase: ansA (Cenrod_2204).
  L-Asparagine <=> L-Aspartate. ATP + L-Aspartate + L-Glutamine + H2O <=> AMP + Diphosphate + L-Asparagine + L-Glutamate (R00578, EC 6.3.5.4). Catalysed by asparagine synthase (glutamine-hydrolysing): asnB-1 (Cenrod_0502), asnB-2 (Cenrod_0506).
  5-Phosphoribosylamine <=> 5-Phospho-alpha-D-ribose 1-diphosphate. 5-Phosphoribosylamine + Diphosphate + L-Glutamate <=> L-Glutamine + 5-Phospho-alpha-D-ribose 1-diphosphate + H2O (R01072, EC 2.4.2.14). Catalysed by amidophosphoribosyltransferase: purF (Cenrod_2558).
  L-Leucine <=> 4-Methyl-2-oxopentanoate. L-Leucine + 2-Oxoglutarate <=> 4-Methyl-2-oxopentanoate + L-Glutamate (R01090, EC 2.6.1.42). Catalysed by branched-chain amino acid aminotransferase: ilvE.
  beta-D-Glucose <=> beta-D-Glucose 6-phosphate. ATP + beta-D-Glucose <=> ADP + beta-D-Glucose 6-phosphate (R01600, EC 2.7.1.2). Catalysed by glucokinase: Cenrod_2051.
  Apo-[acyl-carrier protein] <=> Acyl-carrier protein. CoA + Apo-[acyl-carrier protein] <=> Adenosine 3',5'-bisphosphate + Acyl-carrier protein (R01625, EC 2.7.8.7). Catalysed by holo-[acyl-carrier protein] synthase: acpS (Cenrod_2521).
  alpha-D-Glucose <=> alpha-D-Glucose 6-phosphate. ATP + alpha-D-Glucose <=> ADP + alpha-D-Glucose 6-phosphate (R01786, EC 2.7.1.2). Catalysed by glucokinase: Cenrod_2051.
  N-Acetylornithine <=> N-Acetyl-L-glutamate 5-semialdehyde. N-Acetylornithine + 2-Oxoglutarate <=> N-Acetyl-L-glutamate 5-semialdehyde + L-Glutamate (R02283, EC 2.6.1.11). Catalysed by acetylornithine/N-succinyldiaminopimelate aminotransferase: argD (Cenrod_1020).
  Prunasin <=> Mandelonitrile. Prunasin + H2O <=> Mandelonitrile + D-Glucose (R02558, EC 3.2.1.21). Catalysed by beta-glucosidase: Cenrod_2092.
  Prunasin <=> Amygdalin. Prunasin + D-Glucose <=> Amygdalin + H2O (R02985, EC 3.2.1.21). Catalysed by beta-glucosidase: Cenrod_2092.
  5-Phosphoribosylamine <=> 5'-Phosphoribosylglycinamide. ATP + 5-Phosphoribosylamine + Glycine <=> ADP + Orthophosphate + 5'-Phosphoribosylglycinamide (R04144, EC 6.3.4.13). Catalysed by phosphoribosylamine---glycine ligase: purD (Cenrod_0728).
  5'-Phosphoribosylglycinamide <=> 5'-Phosphoribosyl-N-formylglycinamide. 10-Formyltetrahydrofolate + 5'-Phosphoribosylglycinamide <=> Tetrahydrofolate + 5'-Phosphoribosyl-N-formylglycinamide (R04325, EC 2.1.2.2). Catalysed by phosphoribosylglycinamide formyltransferase 1: purN (Cenrod_0052).
  5'-Phosphoribosyl-N-formylglycinamide <=> 2-(Formamido)-N1-(5'-phosphoribosyl)acetamidine. ATP + 5'-Phosphoribosyl-N-formylglycinamide + L-Glutamine + H2O <=> ADP + Orthophosphate + 2-(Formamido)-N1-(5'-phosphoribosyl)acetamidine + L-Glutamate (R04463, EC 6.3.5.3). Catalysed by phosphoribosylformylglycinamidine synthase: purL (Cenrod_2320).
  2-(Formamido)-N1-(5'-phosphoribosyl)acetamidine <=> Aminoimidazole ribotide. ATP + 2-(Formamido)-N1-(5'-phosphoribosyl)acetamidine <=> ADP + Orthophosphate + Aminoimidazole ribotide (R04208, EC 6.3.3.1). Catalysed by phosphoribosylformylglycinamidine cyclo-ligase: purM (Cenrod_1030).
  Aminoimidazole ribotide <=> 5-Carboxyamino-1-(5-phospho-D-ribosyl)imidazole. ATP + Aminoimidazole ribotide + HCO3- <=> ADP + Orthophosphate + 5-Carboxyamino-1-(5-phospho-D-ribosyl)imidazole (R07404, EC 6.3.4.18). Catalysed by 5-(carboxyamino)imidazole ribonucleotide synthase: purK (Cenrod_1464).
  5-Carboxyamino-1-(5-phospho-D-ribosyl)imidazole <=> 1-(5-Phospho-D-ribosyl)-5-amino-4-imidazolecarboxylate (R07405, EC 5.4.99.18). Catalysed by 5-(carboxyamino)imidazole ribonucleotide mutase: purE (Cenrod_1465).
  1-(5-Phospho-D-ribosyl)-5-amino-4-imidazolecarboxylate <=> 1-(5'-Phosphoribosyl)-5-amino-4-(N-succinocarboxamide)-imidazole. ATP + 1-(5-Phospho-D-ribosyl)-5-amino-4-imidazolecarboxylate + L-Aspartate <=> ADP + Orthophosphate + 1-(5'-Phosphoribosyl)-5-amino-4-(N-succinocarboxamide)-imidazole (R04591, EC 6.3.2.6). Catalysed by phosphoribosylaminoimidazole-succinocarboxamide synthase: purC (Cenrod_2377).
  1-(5'-Phosphoribosyl)-5-amino-4-(N-succinocarboxamide)-imidazole <=> 1-(5'-Phosphoribosyl)-5-amino-4-imidazolecarboxamide. 1-(5'-Phosphoribosyl)-5-amino-4-(N-succinocarboxamide)-imidazole <=> Fumarate + 1-(5'-Phosphoribosyl)-5-amino-4-imidazolecarboxamide (R04559, EC 4.3.2.2). Catalysed by adenylosuccinate lyase: purB (Cenrod_0313).
  1-(5'-Phosphoribosyl)-5-amino-4-imidazolecarboxamide <=> 1-(5'-Phosphoribosyl)-5-formamido-4-imidazolecarboxamide. 10-Formyltetrahydrofolate + 1-(5'-Phosphoribosyl)-5-amino-4-imidazolecarboxamide <=> Tetrahydrofolate + 1-(5'-Phosphoribosyl)-5-formamido-4-imidazolecarboxamide (R04560, EC 2.1.2.3). Catalysed by phosphoribosylaminoimidazolecarboxamide formyltransferase / IMP cyclohydrolase: purH.
  2-Octaprenyl-6-methoxy-1,4-benzoquinone <=> 2-Octaprenyl-3-methyl-6-methoxy-1,4-benzoquinone. 2-Octaprenyl-6-methoxy-1,4-benzoquinone + S-Adenosyl-L-methionine <=> 2-Octaprenyl-3-methyl-6-methoxy-1,4-benzoquinone + S-Adenosyl-L-homocysteine (R04990). Catalysed by demethylmenaquinone methyltransferase / 2-methoxy-6-polyprenyl-1,4-benzoquinol methylase: ubiE.
  2-Octaprenyl-3-methyl-5-hydroxy-6-methoxy-1,4-benzoquinone <=> Ubiquinone-8. 2-Octaprenyl-3-methyl-5-hydroxy-6-methoxy-1,4-benzoquinone + S-Adenosyl-L-methionine <=> Ubiquinone-8 + S-Adenosyl-L-homocysteine (R05614, EC 2.1.1.64). Catalysed by 2-polyprenyl-6-hydroxyphenyl methylase / 3-demethylubiquinone-9 3-methyltransferase: ubiG.
  UDP-glucose <=> Amylose. UDP-glucose + Amylose <=> UDP + Amylose (R00292, EC 2.4.1.11). Catalysed by glycogen synthase: sqd2 (Cenrod_2282).
  Prephytoene diphosphate <=> all-trans-Phytoene + Diphosphate (R07270, EC 2.5.1.32). Catalysed by 15-cis-phytoene synthase: crtB.
  Enzyme N6-(dihydrolipoyl)lysine + NAD+ <=> Enzyme N6-(lipoyl)lysine + NADH + H+ (R07618, EC 1.8.1.4). Catalysed by dihydrolipoyl dehydrogenase: Cenrod_0303.

## Other genes on the map
  hss (Cenrod_1499): homospermidine synthase [K00808; EC 2.5.1.44]
  plsX (Cenrod_0758): glycerol-3-phosphate acyltransferase PlsX [K03621; EC 2.3.1.274]
  Cenrod_0183: lipid carrier-like protein [K24843]

## Modules complete in this genome
  Valine/isoleucine biosynthesis, pyruvate => valine / 2-oxobutanoate => isoleucine (M00019)
  Cysteine biosynthesis, serine => cysteine (M00021)
  Shikimate pathway, phosphoenolpyruvate + erythrose-4P => chorismate (M00022)
  Tryptophan biosynthesis, chorismate => tryptophan (M00023)
  Phenylalanine biosynthesis, chorismate => phenylpyruvate => phenylalanine (M00024)
  Histidine biosynthesis, PRPP => histidine (M00026)
  Threonine biosynthesis, aspartate => homoserine => threonine (M00018)
  Heme biosynthesis, plants and bacteria, glutamate => heme (M00121)
  Leucine biosynthesis, 2-oxoisovalerate => 2-oxoisocaproate (M00432)
  dTDP-L-Rha biosynthesis, Glc-1P => dTDP-L-Rha (M00793)
